Pathway: Nucleotide excision repair - Listeria monocytogenes J0161
KEGG pathway lmj03420
Organism: Listeria monocytogenes J0161 (Prokaryotes > Bacteria > Bacilli > Listeria)
The steps and any description are KEGG's general ones. This genome's genes are matched to them by orthology.
Class: Genetic Information Processing > Replication and repair

Genes
  LMOG_03040: transcription-repair coupling factor [K03723; EC 5.6.2.4]
  LMOG_02375: excinuclease ABC
  LMOG_02374: excinuclease ABC
  LMOG_00490: excinuclease ABC
